One subsystem of EMBL GEMs Anaerotruncus colihominis DSM 17241, a genome-scale metabolic model of Anaerotruncus colihominis DSM 17241: 4 reactions and 4 genes.
The model file names no subsystems; reactions are grouped by the subsystem or pathway that their identifiers have in BiGG, VMH, KEGG or MetaCyc, so a group may be only a fragment of its pathway.

1. Adenylate kinase (Inorganic triphosphate), EC 2.7.4.3
   AMP + Inorganic triphosphate <=> ADP + Diphosphate  (cytosol)
   Genes: NQ528_RS16990

2. CMP deaminase, EC 3.5.4.12
   CMP + H+ + H2O => Ammonium + UMP  (cytosol)
   Genes: NQ528_RS02340

3. CTP synthase  NH3, EC 6.3.4.2
   ATP + Ammonium + UTP => ADP + CTP + 2 H+ + Phosphate  (cytosol)
   Genes: pyrG

4. 5-Methylcytosine aminohydrolase, EC 3.5.4.1
   H+ + H2O + 5-Methylcytosine <=> Ammonium + Thymine  (cytosol)
   Genes: NQ528_RS00170

Subsystem: Nucleotide Metabolism